Path2Models BMID000000140219: Sulfur metabolism
Organism: Klebsiella pneumoniae subsp. pneumoniae NTUH-K2044
14 reactions and 14 genes.
The model assigns no subsystems; reactions are grouped by the KEGG pathway of their KEGG reaction, so a group may be only a fragment of its pathway. Arrows are two-way because the pipeline did not curate directions.

1. O3-acetyl-L-serine:hydrogen-sulfide 2-amino-2-carboxyethyltransferase, EC 2.5.1.47, 2.5.1.49, 2.5.1.65, 4.2.99.8
   acetate + L-cysteine zwitterion ⇌ O-acetyl-L-serine zwitterion + hydrogen sulfide  (intracellular)
   Genes: KP1_1280 or KP1_4008 or KP1_4017

2. acetyl-CoA:L-serine O-acetyltransferase, EC 2.3.1.30
   CoA + O-acetyl-L-serine zwitterion ⇌ acetyl-CoA(4-) + L-serine  (intracellular)
   Genes: KP1_5300

3. O4-succinyl-L-homoserine:hydrogen sulfide S-(3-amino-3-carboxypropyl)transferase, EC 2.5.1.-, 2.5.1.48, 4.2.99.9
   O-succinyl-L-homoserinate(1-) + hydrogen sulfide ⇌ homocysteine zwitterion + succinate(2-)  (intracellular)
   Genes: KP1_0095

4. Taurine, 2-oxoglutarate:O2 oxidoreductase (sulfite-forming), EC 1.14.11.17
   CO(2) + ammonioacetaldehyde + succinate(2-) + HSO(3)(-) ⇌ 2-oxoglutarate + taurine + dioxygen  (intracellular)
   Genes: KP1_1173

5. hydrogen-sulfide:NADP+ oxidoreductase, EC 1.8.1.2, 1.8.2.2
   3 H2O + 3 NADP(+) + hydrogen sulfide ⇌ 3 H(+) + 3 NADPH + HSO(3)(-)  (intracellular)
   Genes: KP1_4388 or KP1_4389

6. adenosine 3',5'-bisphosphate,sulfite:oxidized-thioredoxin oxidoreductase (3'-phosphoadenosine-5'-phosphosulfate -forming), EC 1.8.4.8
   H(+) + thioredoxin disulfide + adenosine 3',5'-bisphosphate + HSO(3)(-) ⇌ thioredoxin + 3'-phosphoadenosine-5'-phosphosulfate  (intracellular)
   Genes: KP1_4387

7. ATP:adenylylsulfate 3'-phosphotransferase, EC 2.7.1.25
   H(+) + 3'-phosphoadenosine-5'-phosphosulfate + ADP ⇌ adenosine 5'-phosphosulfate + ATP  (intracellular)
   Genes: KP1_4382 or KP1_0484

8. ATP:sulfate adenylyltransferase, EC 2.7.7.4
   H(+) + ATP + sulfate ⇌ diphosphate(3-) + adenosine 5'-phosphosulfate  (intracellular)
   Genes: KP1_4383 or KP1_4384

9. 3'-Phospho-5'-adenylyl sulfate 3'-phosphohydrolase, EC 3.1.3.7
   H2O + 3'-phosphoadenosine-5'-phosphosulfate ⇌ adenosine 5'-phosphosulfate + phosphate  (intracellular)
   Genes: KP1_0484 or KP1_4382

10. ADP:sulfate adenylyltransferase, EC 2.7.7.5
   H(+) + sulfate + ADP ⇌ adenosine 5'-phosphosulfate + phosphate  (intracellular)
   Genes: KP1_4383 or KP1_4384

11. Adenylylsulfate sulfohydrolase, EC 3.6.2.1
   H2O + adenosine 5'-phosphosulfate ⇌ 2 H(+) + AMP + sulfate  (intracellular)
   Genes: KP1_4383 or KP1_4384

12. Hydrogen-sulfide:ferredoxin oxidoreductase, EC 1.8.7.1
   8 H(+) + 3 reduced ferredoxin + HSO(3)(-) ⇌ 3 oxidized ferredoxin + 3 H2O + hydrogen sulfide  (intracellular)
   Genes: KP1_4388 or KP1_4389

13. hydrogen-sulfide:acceptor oxidoreductase, EC 1.8.99.1
   3 H2O + hydrogen sulfide + an oxidized electron acceptor ⇌ 6 H(+) + AH2 + HSO(3)(-)  (intracellular)
   Genes: KP1_4388 or KP1_4389

14. Succinyl-CoA:L-homoserine O-succinyltransferase, EC 2.3.1.46
   CoA + O-succinyl-L-homoserinate(1-) ⇌ L-homoserine zwitterion + succinyl-CoA(5-)  (intracellular)
   Genes: KP1_0251